Tepidimicrobiaceae_MAG_11_testmultiplegenomes (TheMEMOLab/SalmonMicrobialGenomeAtlas_SMGA): Heme synthesis
Organism: an organism or community that the file does not name
3 reactions.

reaction | equation | compartment | EC | gene rule | PMID
PPBNGS: Porphobilinogen Synthase | 2 5-Amino-4-oxopentanoate -> 2 H2O + H+ + Porphobilinogen | cytosol | 4.2.1.24 | - | -
HMBS: Hydroxymethylbilane Synthase | H2O + 4 Porphobilinogen -> Hydroxymethylbilane + 4 Ammonium | cytosol | 2.5.1.61, 4.3.1.8 | - | -
UPP3S: Uroporphyrinogen-Iii Synthase | Hydroxymethylbilane -> H2O + Uroporphyrinogen III | cytosol | 4.2.1.75 | - | -